Gut microbiome atlas model msp_0422: Butanoate metabolism
Organism: Romboutsia timonensis (metagenomic species pangenome msp_0422)
8 reactions.
The model file names no subsystems; reactions are grouped by the subsystem or pathway that their identifiers have in BiGG, VMH, KEGG or MetaCyc, so a group may be only a fragment of its pathway.

1. butyraldehyde:NAD+ oxidoreductase (CoA-acetylating), EC 1.2.1.10, 1.2.1.57
   NAD + CoA + Butanal -> NADH + H+ + Butyryl-CoA  (cytosol)

2. Butanoyl-CoA:orthophosphate butanoyltransferase, EC 2.3.1.19
   Phosphate + H+ + Butyryl-CoA <-> CoA + Butanoylphosphate  (cytosol)

3. ATP:butyrate 1-phosphotransferase, EC 2.7.2.7
   ADP + Butanoylphosphate -> ATP + H+ + Butyrate  (cytosol)

4. Acetoacetyl-CoA hydrolase, EC 3.1.2.11
   H2O + Acetoacetyl-CoA -> CoA + H+ + Acetoacetate  (cytosol)

5. 4-Hydroxybutanoate:NAD+ oxidoreductase, EC 1.1.1.61
   NADH + H+ + 4-Oxobutanoate -> NAD + 4-Hydroxybutanoate  (cytosol)

6. 3-Butyn-1-al:NAD+ oxidoreductase, EC 1.2.1.3
   H2O + NAD + 3-Butyn-1-al -> NADH + 2 H+ + 3-Butynoate  (cytosol)

7. 4-hydroxybutyryl-CoA dehydratase, EC 4.2.1.120
   4-Hydroxybutyryl-CoA <-> H2O + 3-Butenoyl-CoA  (cytosol)

8. Vinylacetyl-CoA delta3-delta2-isomerase, EC 5.3.3.3
   3-Butenoyl-CoA <-> Crotonyl-CoA  (cytosol)